A KEGG organism pathway
Organism: Burkholderia thailandensis H0587 (Prokaryotes > Bacteria > Betaproteobacteria > Burkholderia)
Genes are placed on KEGG's reference pathway by orthology. The organism may not use every step.

## Reactions
  L-Tyrosine <=> 3-(4-Hydroxyphenyl)pyruvate. L-Tyrosine + 2-Oxoglutarate <=> 3-(4-Hydroxyphenyl)pyruvate + L-Glutamate (R00734, EC 2.6.1.57, 2.6.1.9). Catalysed by histidinol-phosphate aminotransferase: hisC (BTL_3254), hisC (BTL_655); aromatic-amino-acid transaminase: tyrB (BTL_4353), BTL_4786, tyrB (BTL_5033).

This pathway is Novobiocin biosynthesis - Burkholderia thailandensis H0587.
KEGG pathway btz00401
Class: Metabolism > Biosynthesis of other secondary metabolites
